AGORA2 Bacteroides dorei DSM 17855: Exchange/demand reaction
Organism: Bacteroides dorei DSM 17855
455 reactions and 107 genes.

1. Demand for ATP, Cytosolic
   ATP + Water -> ADP + proton + hydrogenphosphate  (cytosol)

2. DNA replication
   -> DNA replication  (cytosol)
   Genes: (483217.6.peg.1164 and 483217.6.peg.1485 and 483217.6.peg.1601 and 483217.6.peg.1666 and 483217.6.peg.1765 and 483217.6.peg.2170 and 483217.6.peg.2407 and 483217.6.peg.2412 and 483217.6.peg.2418 and 483217.6.peg.2783 and 483217.6.peg.2827 and 483217.6.peg.2993 and 483217.6.peg.3377 and 483217.6.peg.346 and 483217.6.peg.558 and 483217.6.peg.691) or (483217.6.peg.1485 and 483217.6.peg.1601 and 483217.6.peg.1666 and 483217.6.peg.1721 and 483217.6.peg.1765 and 483217.6.peg.2170 and 483217.6.peg.2407 and 483217.6.peg.2412 and 483217.6.peg.2418 and 483217.6.peg.2783 and 483217.6.peg.2827 and 483217.6.peg.2993 and 483217.6.peg.3377 and 483217.6.peg.346 and 483217.6.peg.558 and 483217.6.peg.691) or (483217.6.peg.1485 and 483217.6.peg.1601 and 483217.6.peg.1666 and 483217.6.peg.1765 and 483217.6.peg.1823 and 483217.6.peg.2170 and 483217.6.peg.2407 and 483217.6.peg.2412 and 483217.6.peg.2418 and 483217.6.peg.2783 and 483217.6.peg.2827 and 483217.6.peg.2993 and 483217.6.peg.3377 and 483217.6.peg.346 and 483217.6.peg.558 and 483217.6.peg.691) or (483217.6.peg.1485 and 483217.6.peg.1601 and 483217.6.peg.1666 and 483217.6.peg.1765 and 483217.6.peg.2170 and 483217.6.peg.2245 and 483217.6.peg.2407 and 483217.6.peg.2412 and 483217.6.peg.2418 and 483217.6.peg.2783 and 483217.6.peg.2827 and 483217.6.peg.2993 and 483217.6.peg.3377 and 483217.6.peg.346 and 483217.6.peg.558 and 483217.6.peg.691) or (483217.6.peg.1485 and 483217.6.peg.1601 and 483217.6.peg.1666 and 483217.6.peg.1765 and 483217.6.peg.2170 and 483217.6.peg.2251 and 483217.6.peg.2407 and 483217.6.peg.2412 and 483217.6.peg.2418 and 483217.6.peg.2783 and 483217.6.peg.2827 and 483217.6.peg.2993 and 483217.6.peg.3377 and 483217.6.peg.346 and 483217.6.peg.558 and 483217.6.peg.691) or (483217.6.peg.1485 and 483217.6.peg.1601 and 483217.6.peg.1666 and 483217.6.peg.1765 and 483217.6.peg.2170 and 483217.6.peg.2307 and 483217.6.peg.2407 and 483217.6.peg.2412 and 483217.6.peg.2418 and 483217.6.peg.2783 and 483217.6.peg.2827 and 483217.6.peg.2993 and 483217.6.peg.3377 and 483217.6.peg.346 and 483217.6.peg.558 and 483217.6.peg.691) or (483217.6.peg.1485 and 483217.6.peg.1601 and 483217.6.peg.1666 and 483217.6.peg.1765 and 483217.6.peg.2170 and 483217.6.peg.2407 and 483217.6.peg.2412 and 483217.6.peg.2418 and 483217.6.peg.2783 and 483217.6.peg.2827 and 483217.6.peg.2993 and 483217.6.peg.3377 and 483217.6.peg.346 and 483217.6.peg.3536 and 483217.6.peg.558 and 483217.6.peg.691) or (483217.6.peg.1485 and 483217.6.peg.1601 and 483217.6.peg.1666 and 483217.6.peg.1765 and 483217.6.peg.2170 and 483217.6.peg.2407 and 483217.6.peg.2412 and 483217.6.peg.2418 and 483217.6.peg.2783 and 483217.6.peg.2827 and 483217.6.peg.2993 and 483217.6.peg.3377 and 483217.6.peg.346 and 483217.6.peg.558 and 483217.6.peg.593 and 483217.6.peg.691) or (483217.6.peg.1485 and 483217.6.peg.1601 and 483217.6.peg.1666 and 483217.6.peg.1765 and 483217.6.peg.2170 and 483217.6.peg.2407 and 483217.6.peg.2412 and 483217.6.peg.2418 and 483217.6.peg.2783 and 483217.6.peg.2827 and 483217.6.peg.2993 and 483217.6.peg.3377 and 483217.6.peg.346 and 483217.6.peg.558 and 483217.6.peg.673 and 483217.6.peg.675 and 483217.6.peg.691) or (483217.6.peg.1485 and 483217.6.peg.1601 and 483217.6.peg.1666 and 483217.6.peg.1765 and 483217.6.peg.2170 and 483217.6.peg.2407 and 483217.6.peg.2412 and 483217.6.peg.2418 and 483217.6.peg.2783 and 483217.6.peg.2827 and 483217.6.peg.2993 and 483217.6.peg.3377 and 483217.6.peg.346 and 483217.6.peg.558 and 483217.6.peg.691 and 483217.6.peg.990)

3. Protein biosynthesis
   -> Protein biosynthesis  (cytosol)
   Genes: 483217.6.peg.1095 and 483217.6.peg.1353 and 483217.6.peg.1356 and 483217.6.peg.1357 and 483217.6.peg.1667 and 483217.6.peg.1769 and 483217.6.peg.1835 and 483217.6.peg.1873 and 483217.6.peg.1955 and 483217.6.peg.2 and 483217.6.peg.2098 and 483217.6.peg.2139 and 483217.6.peg.220 and 483217.6.peg.223 and 483217.6.peg.224 and 483217.6.peg.225 and 483217.6.peg.2279 and 483217.6.peg.2399 and 483217.6.peg.2436 and 483217.6.peg.2437 and 483217.6.peg.2519 and 483217.6.peg.2618 and 483217.6.peg.262 and 483217.6.peg.2754 and 483217.6.peg.2987 and 483217.6.peg.3363 and 483217.6.peg.34 and 483217.6.peg.3798 and 483217.6.peg.4084 and 483217.6.peg.412 and 483217.6.peg.4200 and 483217.6.peg.4202 and 483217.6.peg.4203 and 483217.6.peg.4204 and 483217.6.peg.4205 and 483217.6.peg.4209 and 483217.6.peg.4210 and 483217.6.peg.4211 and 483217.6.peg.4212 and 483217.6.peg.4213 and 483217.6.peg.4214 and 483217.6.peg.4215 and 483217.6.peg.4216 and 483217.6.peg.4217 and 483217.6.peg.4218 and 483217.6.peg.4219 and 483217.6.peg.4220 and 483217.6.peg.4221 and 483217.6.peg.4222 and 483217.6.peg.4223 and 483217.6.peg.4224 and 483217.6.peg.4225 and 483217.6.peg.4226 and 483217.6.peg.4227 and 483217.6.peg.4228 and 483217.6.peg.4229 and 483217.6.peg.4231 and 483217.6.peg.4232 and 483217.6.peg.4236 and 483217.6.peg.4237 and 483217.6.peg.4238 and 483217.6.peg.4245 and 483217.6.peg.4328 and 483217.6.peg.508 and 483217.6.peg.545 and 483217.6.peg.546 and 483217.6.peg.547 and 483217.6.peg.668 and 483217.6.peg.728 and 483217.6.peg.730 and 483217.6.peg.731 and 483217.6.peg.77

4. RNA transcription
   -> RNA transcription  (cytosol)
   Genes: 483217.6.peg.1623 and 483217.6.peg.1918 and 483217.6.peg.2136 and 483217.6.peg.2411 and 483217.6.peg.248 and 483217.6.peg.4060 and 483217.6.peg.4201 and 483217.6.peg.4234 and 483217.6.peg.4235

Boundary reactions, cytosol, leaves the system: 4-Hydroxy-benzyl alcohol; S-Adenosyl-4-methylthio-2-oxobutanoate; Biotin; 5-Deoxyadenosine; KDO(2)-lipid IV(A) with laurate; Protoheme; [ThiS protein].

Boundary reactions, cytosol, both ways: 4,5-dihydroxy-2,3-pentanedione; Produced biomass; 5,6-Dimethylbenzimidazole; Sulfur; Thiocarboxy-[ThiS protein].

Boundary reactions, extracellular space, both ways: (S)-propane-1,2-diol; 1-hydroxy S-ibuprofen; 1-hydroxy S-ibuprofen-glucuronide; 1-OH-midazolam-glucuronide; 1-OH-midazolam; 2-hydroxy-atorvastatin-acid / ortho-hydroxy-atorvastatin acid; 2-hydroxy-atorvastatin-acyl-glucuronide; 2-hydroxy-atorvastatin-lactone / ortho-hydroxy-atorvastatin lactone; 2-hydroxy-atorvastatin-lactone-glucuronide; 2-hydroxy-S-ibuprofen; 2-hydroxy S-ibuprofen-glucuronide; 2-Hydroxycarbamazepine; 2-Hydroxy Carbamazepine Glucuronide; 2-Hydroxymetronidazole; 2-Hydroxymetronidazole Glucuronide; 3-Dehydrochenodeoxycholate; 3-Dehydrocholate; 3-hydroxy S-ibuprofen; 3-hydroxy S-ibuprofen-glucuronide; 3-methoxy-acetaminophen; 3-Hydroxycarbamazepine; 3-Hydroxy Carbamazepine Glucuronide; 3-Hydroxydesloratadine; 3-Hydroxydesloratadine Glucuronide; 3-Hydroxy N-Desethylamiodarone (3-Hydroxy_MDEA) (M8); 3-Hydroxy N-Desethylamiodarone Glucuronide (3-Hydroxy_MDEA_Glc) (M15); 3-Hydroxymorphinan; 3-Hydroxymorphinan O-Glucuronide; 4-Aminobutanoate; 4-Dehydroxytempol; 4-Dehydroxytempol 1-O-Glucuronide; 4-OH-midazolam-glucuronide; trans-4-hydroxy-L-proline; 4-Hydroxydiclofenac; 4-Hydroxydiclofenac Glucuronide; 4-Hydroxybenzyl Ketoprofen; 4-Hydroxybenzyl Ketoprofen Glucuronide; 4-Hydroxy Levamisole (M1); 4-Hydroxy Levamisole Glucuronide; 4-Hydroxymethamphetamine; 4-Hydroxymethamphetamine Glucuronide; 4-Hydroxypropanolol; 4-Hydroxypropranolol Glucuronide; 4-Hydroxytriazolam; 4-Hydroxy Triazolam Glucuronide; 4-Hydroxyvoriconazole; 4-Hydroxyvoriconazole Glucuronide; 4-OH-midazolam; 5-Hydroxy-Sulfapyridine; 5-Hydroxy-Sulfapyridine-O-Glucuronide; 5-hydroxy-fluvastatin; 5-hydroxy-fluvastatin-glucuronide; 6-beta-OH-gliclazide; 6-beta-OH-gliclazide-glucuronide; 6-hydroxy-fluvastatin; 6-hydroxy-fluvastatin-glucuronide; 7-Aminoclonazepam; 7-beta-OH-gliclazide; 7-beta-OH-gliclazide-glucuronide; 7-hydroxy-Efavirenz; 7-hydroxy-Efavirenz Glucuronide; 8,14-Dihydroxyefavirenz; 8,14-Dihydroxyefavirenz Glucuronide; 8-hydroxy-Efavirenz; 8-hydroxy-Efavirenz Glucuronide; chenodeoxycholate; N-Hydroxylated Phenacetin; N-Hydroxylated Phenacetin Glucuronide; R-6-Hydroxywarfarin; R-6-Hydroxywarfarin Glucuronate; R-7-Hydroxywarfarin; R-7-Hydroxy Warfarin Glucuronate; R-8-Hydroxywarfarin; R-8-Hydroxywarfarin Glucuronate; S-4-Hydroxywarfarin; S-4-Hydroxywarfarin Glucuronate; S-6-Hydroxywarfarin; S-6-Hydroxywarfarin Glucuronate; Acetate; Acetyl 4-Aminobenzoylglycine; Acetyl 4-Aminobenzoylglycine Glucuronide; acetaminophen/ paracetamol; Acetaminophen Glucuronide; Acetaminophen glucuronide; Adenosine; Adenosylcobalamin; 4-Hydroxyalprazolam; 4-Hydroxyalprazolam Glucuronide; Alpha-Hydroxyalprazolam; Alpha-Hydroxyalprazolam Glucuronide; Desmethylalfentanil (AM14); Desmethylalfentanil Glucuronide (AM14 Glucuronide); AM1c (cyclosporine); AM1c-glucuronide (cyclosporine); N-(4-Hydroxyphenyl)Propanamide (AM5); N-(4-Hydroxyphenyl)Propanamide Glucuronide (AM5 Glucuronide); Desmethylnoralfentanil (AM6); Desmethylnoralfentanil Glucuronide (AM6 Glucuronide); Amiodarone; Carboxylamiodarone (M12); Carboxylamiodarone Glucuronide (M19); Amiodarone Glucuronide (M16); 4-Aminobenzoylglycine; 4-Aminobenzoylglycine Glucuronide; Oxidation Product Of M3 M6; Amantadine M6 Glucuronide; 7-Amino Nitrozepam; L-arabinose; Arabinotriose; Arsenobetaine; atorvastatin-acid; atorvastatin-acyl-glucuronide / G2; atorvastatin-ether-glucuronide -G1; atorvastatin-lactone; atorvastatin-lactone-ether-glucuronide / G3; (Bis-(P-Hydroxyphenyl)-Pyridyl-2-Methane; Bis-(P-Hydroxy-Phenyl)-Pyridyl-2-Methane Glucuronide; BILR 355; BILR M10; BILR M12; BILR M14; BILR M15; BILR M16; BILR M7; Brivudine; Bosentan; Bosentan Glucuronide; (E)-5-(2-Bromovinyl)Uracil; benzoate; Benzoic Acid Glucuronide; calcium(2+); S-carboxy ibuprofen; S-carboxy ibuprofen glucuronide; Cob(I)alamin; Cob(II)alamin; Carbamazepine; Carbamazepine Glucuronide; Cadmium; CD6168; CD6168 Glucuronide; Chloramphenicol; Chloramphenicol 3-Glucuronide; Cholate; Chloride; Celecoxib; Carboxycelecoxib; Carboxycelecoxib Glucuronide; Celecoxib Glucuronide; Clopidogrel Carboxylic Acid; Clopidogrel Acyl-Beta-D-Glucuronide.

Boundary reactions, extracellular space, both ways: Carbon dioxide; Co2+; chromate; cerivastatin-M1; cerivastatin-M23; crotonobetaine; Cu2+; cerivastatin-M1-glucuronide; cerivastatin-M23-glucuronide; Cytidine; Clonazepam; Deaminated Amiodarone (M5); Deaminated Amiodarone Glucuronide (M14); 2-deoxyadenosine; Diclofenac; Diclofenac Acyl Glucuronide; Deoxycytidine; Di-N-Desethylamiodarone (DDEA); Di-N-Desethylamiodarone Glucuronide Conjugate (DDEA_Glc); Desmethylastemizole; Desmethylastemozole Glucuronide; Gemcitabine; 2,2-Difluorodeoxyuridine; glycochenodeoxycholate; Deoxyguanosine; Digoxin; Digoxin 16-Glucuronide; Deoxyinosine; Deleobuvir; Deleobuvir Glucuronide; 5-O-Desmethyl Donepezil; 6-O-Desmethyldonepezil; Donepezil Metabolite M11; Donepezil Metabolite M12; Donepezil Metabolite M13; Donepezil Metabolite M14; Donepezil Metabolite M9; Etravarine Dihydroxylated (M4, M5, M6); Etravarine Dihydroxylated Glucuronide; Dihydroxyvoriconazole; Dihydroxyvoriconazole Glucuronide; 2-deoxy-D-ribose; Deoxyuridine; Dextrorphan; Dextrorphan O-Glucuronide; Efavirenz; Efavirenz Glucuronide; Eltrombopag; Eltrombopag Glucuronide (M2); Eltrombopag M3 (Glucuronide Conjugate); Eltrombopag M4 (Glucuronide Conjugate); Estradiol c; 17beta-estradiol 3-glucosiduronic acid; Estriol c; 16-Glucuronide-estriol; Estrone cytosol; estrone 3-glucosiduronic acid; Ezetimibe; Ezetimibe Glucuronide; Fe2+; Fe3+; Formate; D-Fructose; Fumarate; fluvastatin; fluvstatin-glucuronide; des-isopropyl-dihydro-fluvastatin-tetranor; des-isopropyl-dihydro-fluvastatin-tetranor-glucuronide; D-Galactose; galactitol; D-Galacturonate; gamma-butyrobetaine; glycocholate; glucuronide-conjugate of 3-methoxy-acetaminophen; D-glucose; D-glucuronate; Galantamine; Galantamine Glucuronide; L-glutamate; Glycine; glycine betaine; Gemfibrozil; Gemfibrozil 1-O-Beta-Glucuronide; Gemfibrozil M1 (4-Ring Hydroxylated Metabolite); Gemfibrozil M2 (Benzyl Alcohol Metabolite); Gemfibrozil M3 (Benzoic Acid Metabolite); M3 Glucuronide; M2 Glucuronide; M1 Glucuronide; Guanosine; glucuronide-thiomethyl-acetaminophen conjugate; proton; Hydrogen; Water; Hg2+; Hesperetin; Hesperetin 3,7-Diglucuronide; Hesperetin 3-O-Glucuronide (Aglycone Of Hesperidin); Hesperetin 3-O-Sulfate; Hesperetin 3-O-Glucuronide 7-Sulfate; Hesperetin 7-O-Glucuronide (Aglycone Of Hesperidin); Hesperetin 7-O-Sulfate; Hesperetin 7-O-Glucuronide 3-Sulfate; ibuprofen-S; ibuprofen acyl glucuronide; Isochenodeoxycholate; Indomethacin; Indomethacin Glucuronide; Inosine; Indinavir; Indanyl Glucuronide M1; Isobutyrate, 2-Methylpropanoate; Isocaproate; Isocholate; Isosorbide 5-Mononitrate; Isosorbide 5-Mononitrate 2-Beta-D-Glucuronide; Isovalerate, 3-Methylbutanoate; potassium; Ketoprofen (2-(3-Benzoylphenyl)Propionic Acid); Ketoprofen Glucuronide; D-lactate; L-lactate; Lactulose; Lactose; L-leucine; Losartan-E3174/ losartan-M6; Losartan; Losartan-N1-glucuronide; Losartan-M4 (glucuronide derivative); Losartan-N2-glucuronide / Losartan-M7; L-lysine; Maltose; D-Mannose; mannotriose (beta-1,4); Midazolam; Midazolam Glucuronide; Midazolam-Glucuronide; methanol; L-methionine; magnesium; Misonidazole; Misonidazole Glucuronide; Mn2+; Menaquinone 8; Morphine; Morphine 3-Glucuronide; Morphine 6-Glucuronide; Metronidazole; Metronidazole Beta-D-Glucuronide; Sodium.

Boundary reactions, extracellular space, both ways: Nicotinate; Nitrosochloramphenicol; Ammonium; Nisoldipine (M5); Nisoldipine (M5) Glucuronide; Norverapamil; Norverapamil Glucuronide; Nitrazepam, Benzalin, Neozepam; O2; O-Desmethylepigalantamine; O-Desmethylepigalantamine Glucuronide; O-Desmethylgalantamine; O-Desmethylgalantamine Glucuronide; Etravarine Monohydroxylated (M1, M2, M3); Etravarine Monohydroxylated Glucuronide (M7); P-Hydroxyphenobarbital; Phenobarbital O-Glucuronide; Lead; p-Cresol; p-hydroxyphenylpropionic acid; 3-(3-Hydroxyphenyl)Propionate Glucuronide; Phenacetin Glucuronide; hydrogenphosphate; Pimelate; Propionate; Diphosphate; L-proline; Probenecid; Probenecid Acyl Beta-D-Glucuronide; Prontosil; Prontosil Glucuronide; Propranolol; Propranolol Glucuronide; Paroxetine Mi; Paroxetine Mii; Paroxetine Mii Glucuronide; Paroxetine Mi Glucuronide; Putrescine; pitavastatin; pitavastatin-glucuronide; pravastatin; pravastatin glucuronide; Pyridoxamine; Pyridoxal; Pyridoxine; R406; Lactam N-Glucuronide Of R406; R529; Glucuronide R529; R788 (Fostamatinib); Raffinose; Regorafenib; regorafenib-N-ß-glucuronide; Repaglinide; Repaglinide Acyl-Beta-D-Glucuronide; D-ribose; L-Rhamnose; SKF 104557 (N-Despropyl Ropinirole); SKF 104557 Carbamyl Glucuronide; SKF 96990; SKF 96990 Glucuronide; Hydroxy Ropinirole; SKF 89124 Glucuronide; rosuvastatin; rosuvastatin-glucuronide; Sb-611855 (Intermediate Of M3); Sb_Y (Intermediate Of M4); SCH 488128; SCH 57871; SCH 57871 Glucuronide; Nw 1689 (N-Dealkylated Safinamide); Nw 1689 Acyl Glucuronide; Sulfathiazole; Sulfathiazole Glucuronide; simvastatin-acyl-glucuronide; 2-Sulfamoylacetylphenol; 2-Sulfamoylacetylphenol Glucuronide; simvastatin dihydroxy acid form; SN-38; SN38 glucuronide; sulfate; Spermidine; Sulfinpyrazone; Sulfinpyrazone Glucuronide; Sulfinpyrazone Sulfone; Sulfinpyrazone Sulfone Glucuronide; Sorivudine; Sitagliptin; Sitagliptin M3 (Ether Glucuronide Conjugate Of A Hydroxylated Derivative); Sitagliptin M4 (N-Carbomyl Glucuronide Conjugate); Stachyose; Succinate; Sucrose; N-(2-Methyl-3-Chlorophenyl)-Anthranilic Acid; Taurine; taurocholate; taurochenodeoxycholate; Troglitazone; Troglitazone Glucuronide; thiomethyl-sulphoxide-conjugate-acetaminophen; Thymidine; Tolfenamic Acid; Tolfenamic Acid 1A; Tolfenamic Acid 1B; Tolfenamic Acid 1X; Tolfenamic Acid 2; Tolfenamic Acid 2A; Tolfenamic Acid 3; Tolfenamic Acid 4; N-(2-Hydroxymethyl-3-Chlorophenyl)-Anthranilic Acid; N-(2-Hydroxymethyl-3-Chloro-4-Hydroxyphenyl)-Anthranilic Acid; N-(2-Formyl-3-Chlorophenyl) Anthranilic Acid; N-(2-Methyl-3- Chloro-4-Hydroxyphenyl)-Anthranilic Acid; Tolfenamic Acid M4A; N-(2-Methyl-3-Chloro-5-Hydroxyphenyl)-Anthranilic Acid; Tolfenamic Acid M5A; Tolfenamic Acid M5B; N-(2-Carboxy-3-Chlorophenyl)-Anthranilic Acid; N-(2-Methyl-3-Chloro-4-Metoxyphenyl)-Anthranilic Acid; Telmisartan; Telmisartan Glucuronide; thiomethyl-conjugate-acetaminophen; Tolcapone; Tolcapone N-Acetyl Amino Metabolite; Tolcapone N-Acetyl Amino Glucuronide; Tolcapone Amine Derivative; Tolcapone Amine Glucuronide; Tolcapone 3-Beta-D-Glucuronide; Tempol 1-O-Glucuronide And 4-O-Glucoside; Tempol 4-O-Glucoside; Tempol 4-O-Glucuronide; Tempol Hydroxylamine; thiomethyl-sulphoxide-acetaminophen-glucuronide; Urea; Uridine; L-valine; Xanthine; aldehydo-D-xylose; Zinc.

Genes: 483217.6.peg.1164, 483217.6.peg.1485, 483217.6.peg.1601, 483217.6.peg.1666, 483217.6.peg.1765, 483217.6.peg.2170, 483217.6.peg.2407, 483217.6.peg.2412, 483217.6.peg.2418, 483217.6.peg.2783, 483217.6.peg.2827, 483217.6.peg.2993, 483217.6.peg.3377, 483217.6.peg.346, 483217.6.peg.558, 483217.6.peg.691, 483217.6.peg.1721, 483217.6.peg.1823, 483217.6.peg.2245, 483217.6.peg.2251, 483217.6.peg.2307, 483217.6.peg.3536, 483217.6.peg.593, 483217.6.peg.673, 483217.6.peg.675, 483217.6.peg.990, 483217.6.peg.1095, 483217.6.peg.1353, 483217.6.peg.1356, 483217.6.peg.1357, 483217.6.peg.1667, 483217.6.peg.1769, 483217.6.peg.1835, 483217.6.peg.1873, 483217.6.peg.1955, 483217.6.peg.2, 483217.6.peg.2098, 483217.6.peg.2139, 483217.6.peg.220, 483217.6.peg.223, 483217.6.peg.224, 483217.6.peg.225, 483217.6.peg.2279, 483217.6.peg.2399, 483217.6.peg.2436, 483217.6.peg.2437, 483217.6.peg.2519, 483217.6.peg.2618, 483217.6.peg.262, 483217.6.peg.2754, 483217.6.peg.2987, 483217.6.peg.3363, 483217.6.peg.34, 483217.6.peg.3798, 483217.6.peg.4084, 483217.6.peg.412, 483217.6.peg.4200, 483217.6.peg.4202, 483217.6.peg.4203, 483217.6.peg.4204, 483217.6.peg.4205, 483217.6.peg.4209, 483217.6.peg.4210, 483217.6.peg.4211, 483217.6.peg.4212, 483217.6.peg.4213, 483217.6.peg.4214, 483217.6.peg.4215, 483217.6.peg.4216, 483217.6.peg.4217, 483217.6.peg.4218, 483217.6.peg.4219, 483217.6.peg.4220, 483217.6.peg.4221, 483217.6.peg.4222, 483217.6.peg.4223, 483217.6.peg.4224, 483217.6.peg.4225, 483217.6.peg.4226, 483217.6.peg.4227, 483217.6.peg.4228, 483217.6.peg.4229, 483217.6.peg.4231, 483217.6.peg.4232, 483217.6.peg.4236, 483217.6.peg.4237, 483217.6.peg.4238, 483217.6.peg.4245, 483217.6.peg.4328, 483217.6.peg.508, 483217.6.peg.545, 483217.6.peg.546, 483217.6.peg.547, 483217.6.peg.668, 483217.6.peg.728, 483217.6.peg.730, 483217.6.peg.731, 483217.6.peg.77, 483217.6.peg.1623, 483217.6.peg.1918, 483217.6.peg.2136, 483217.6.peg.2411, 483217.6.peg.248, 483217.6.peg.4060, 483217.6.peg.4201, 483217.6.peg.4234, 483217.6.peg.4235